NUCLEOTIDE METABOLISM in an organism or community that the file does not name
Subsystem of reduced_model_S24 (LewisLabUCSD/iCHO3K), a genome-scale metabolic model of an organism or community that the file does not name. It holds 174 reactions and 136 genes.

1. adenylate kinase (ADK1), EC 2.7.4.3
   atp c10h12n5o13p3 + amp c10h12n5o7p <=> 2 adp c10h12n5o10p2  (cytosol)
   Genes: Cmpk1 or Ak1 or Ak5 or Ak7 or Ak8 or Ak9 or LOC100774576

2. adenylate kinase, mitochondrial (ADK1m), EC 2.7.4.3
   atp c10h12n5o13p3 + amp c10h12n5o7p <=> 2 adp c10h12n5o10p2  (mitochondrion)
   Genes: Ak2 or Ak3 or LOC100774512 or Ak4

3. adentylate kinase (GTP) (ADK3m), EC 2.7.4.10, 2.7.4.4
   gtp c10h12n5o14p3 + amp c10h12n5o7p <=> adp c10h12n5o10p2 + gdp c10h12n5o11p2  (mitochondrion)
   Genes: Ak3

4. adenylate cyclase (ADNCYC), EC 4.6.1.1
   atp c10h12n5o13p3 => diphosphate + camp c10h11n5o6p  (cytosol)
   Genes: Adcy1 or Adcy2 or Adcy3 or Adcy4 or Adcy5 or Adcy6 or Adcy7 or Adcy9 or Adcy10 or LOC113837458

5. adenosine kinase, nucleus (ADNK1n), EC 2.7.1.20, 2.7.1.74
   atp c10h12n5o13p3 + adenosine => H+ + adp c10h12n5o10p2 + amp c10h12n5o7p  (nucleus)
   Genes: Adk

6. ADPribose diphosphatase (ADPRDP), EC 3.6.1.13
   h2o + adpribose c15h21n5o14p2 => amp c10h12n5o7p + 2 H+ + alpha-d-ribose 5-phosphate  (cytosol)
   Genes: Nudt5 or Adprm

7. ATP diphosphohydrolase (ATPH1e), EC 3.6.1.5
   2 h2o + atp c10h12n5o13p3 => 2 H+ + 2 phosphate + amp c10h12n5o7p  (extracellular space)
   Genes: Entpd3 or Entpd2 or Entpd5 or Entpd1 or Entpd6 or Entpd3

8. ATP diphosphohydrolase (ATPH2e), EC 3.1.3, 3.1.3.2, 3.6.1.15
   h2o + adp c10h12n5o10p2 => H+ + phosphate + amp c10h12n5o7p  (extracellular space)
   Genes: Entpd3 or Entpd2 or Entpd5 or Entpd1 or Entpd6 or Entpd8

9. 3',5'-bisphosphate nucleotidase (BPNT), EC 3.1.3.7, 3.1.3.97
   h2o + adenosine 3',5'-bismonophosphate => amp c10h12n5o7p + phosphate  (cytosol)
   Genes: Bpnt1

10. ATPcytidine 5-phosphotransferase (CYTDK1), EC 2.7.1.213, 2.7.1.48
   atp c10h12n5o13p3 + cytidine => H+ + adp c10h12n5o10p2 + cmp c9h12n3o8p  (cytosol)
   Genes: Uck1 or Uck2

11. cytidylate kinase (CMP) (CYTK1), EC 2.7.4.14, 2.7.4.25
   atp c10h12n5o13p3 + cmp c9h12n3o8p <=> adp c10h12n5o10p2 + cdp c9h12n3o11p2  (cytosol)
   Genes: Cmpk1 or Ak9 or Ak7 or Ak8

12. cytidylate kinase (CMP,dGTP) (CYTK10)
   dgtp c10h12n5o13p3 + cmp c9h12n3o8p <=> cdp c9h12n3o11p2 + dgdp c10h12n5o10p2  (cytosol)
   Genes: Cmpk1

13. cytidylate kinase (CMP)(GTP) (CYTK3)
   gtp c10h12n5o14p3 + cmp c9h12n3o8p <=> gdp c10h12n5o11p2 + cdp c9h12n3o11p2  (cytosol)
   Genes: Cmpk1 or Ak9 or Ak5 or Ak7 or Ak8

14. cytidylate kinase (dCMP) (CYTK5)
   ctp c9h12n3o14p3 + dcmp c9h12n3o7p <=> cdp c9h12n3o11p2 + dcdp c9h12n3o10p2  (cytosol)
   Genes: Cmpk1

15. cytidylate kinase (CMP,CTP) (CYTK6)
   ctp c9h12n3o14p3 + cmp c9h12n3o8p <=> 2 cdp c9h12n3o11p2  (cytosol)
   Genes: Cmpk1

16. cytidylate kinase (CMP,UTP) (CYTK7)
   Uridine 5'-triphosphate + cmp c9h12n3o8p <=> udp c9h11n2o12p2 + cdp c9h12n3o11p2  (cytosol)
   Genes: Cmpk1

17. cytidylate kinase (CMP,dATP) (CYTK8)
   datp c10h12n5o12p3 + cmp c9h12n3o8p <=> cdp c9h12n3o11p2 + dadp c10h12n5o9p2  (cytosol)
   Genes: Cmpk1

18. cytidylate kinase (CMP,dCTP) (CYTK9)
   cmp c9h12n3o8p + dctp c9h12n3o13p3 <=> cdp c9h12n3o11p2 + dcdp c9h12n3o10p2  (cytosol)
   Genes: Cmpk1

19. nucleoside-diphosphate kinase (ATP:CDP) (NDPK3), EC 2.7.4.6
   atp c10h12n5o13p3 + cdp c9h12n3o11p2 <=> adp c10h12n5o10p2 + ctp c9h12n3o14p3  (cytosol)
   Genes: LOC100765627 or Nme7 or Nme3 or Ak9

20. Dna-Directed Rna Polymerase (HMR_7161)
   0.18 atp c10h12n5o13p3 + 0.34 gtp c10h12n5o14p3 + 0.3 ctp c9h12n3o14p3 + 0.18 Uridine 5'-triphosphate => diphosphate + rna  (cytosol)
   Genes: LOC100766101 or Polr3b or Ripor1 or Polr2b or Polr3e or Polr1h or Polr1a or Tut7 or LOC100773010 or Polr2e or Polrmt or Polr2f or Polr2c or LOC100765719 or Polr3g or Papolg or Polr3gl or Polr1b or Polr3f or Tut4 or Polr1e or Polr2d or Polr2k or Polr3a or Tut1 or LOC100765374 or Polr2h or Tent2 or Polr2g or Polr3d or Polr1c or LOC100761930 or Nqo1 or Polr2a or Polr3c or Polr1d or Papolb

21. Exodeoxyribonuclease Iii (HMR_7164)
   h2o + rna => 0.18 amp c10h12n5o7p + 0.18 ump c9h11n2o9p + 0.3 cmp c9h12n3o8p + 0.34 gmp c10h12n5o8p  (cytosol)
   Genes: Rad1 or Rad9a or Trex2 or Trex1

22. dUTP:cytidine 5-phosphotransferase (r0531)
   cytidine + dutp c9h11n2o14p3 <=> H+ + cmp c9h12n3o8p + dudp c9h11n2o11p2  (cytosol)
   Genes: Uck1 or Uck2

23. nucleoside-diphosphatase (dUDP) (NDP8), EC 3.6.1.23
   h2o + dudp c9h11n2o11p2 => H+ + phosphate + dump c9h11n2o8p  (cytosol)
   Genes: Dtymk

24. thymidylate synthase (TMDS), EC 2.1.1.45
   5,10-methylenetetrahydrofolate + dump c9h11n2o8p => 7,8-dihydrofolate + dtmp c10h13n2o8p  (cytosol)
   Genes: Tyms

25. 2-deoxynucleoside 5-phosphate N-hydrolase (DNPH4)
   2 h2o + dtmp c10h13n2o8p => d-ribitol 5-phosphate + thymine c5h6n2o2  (cytosol)
   Genes: Dnph1

26. dTMP kinase (DTMPK), EC 2.7.4.12, 2.7.4.13, 2.7.4.9
   atp c10h12n5o13p3 + dtmp c10h13n2o8p <=> adp c10h12n5o10p2 + dtdp c10h13n2o11p2  (cytosol)
   Genes: Dtymk

27. nucleoside-diphosphate kinase (ATP:dTDP) (NDPK4), EC 2.7.4.6
   atp c10h12n5o13p3 + dtdp c10h13n2o11p2 <=> adp c10h12n5o10p2 + dttp c10h13n2o14p3  (cytosol)
   Genes: LOC100765627 or Nme7 or Nme3 or Ak9

28. dTTP diphosphatase (DTTPDP)
   h2o + dttp c10h13n2o14p3 => H+ + diphosphate + dtmp c10h13n2o8p  (cytosol)
   Genes: Dctpp1

29. uridylate kinase (dUMP) (URIDK2)
   atp c10h12n5o13p3 + dump c9h11n2o8p <=> adp c10h12n5o10p2 + dudp c9h11n2o11p2  (cytosol)
   Genes: Cmpk1 or Dtymk

30. Nucleoside-diphosphate kinase (ATP:dUDP) (NDPK6), EC 2.7.4.6
   atp c10h12n5o13p3 + dudp c9h11n2o11p2 <=> adp c10h12n5o10p2 + dutp c9h11n2o14p3  (cytosol)
   Genes: LOC100765627 or Nme7 or Nme3 or Ak9

31. dUTP:uridine 5-phosphotransferase Pyrimidine metabolism EC:2.7.1.48 (r1156)
   dutp c9h11n2o14p3 + uridine <=> H+ + ump c9h11n2o9p + dudp c9h11n2o11p2  (cytosol)
   Genes: Uck2 or Uck1 or Uckl1

32. UMP kinase (UMPK), EC 2.7.4.14, 2.7.4.22, 2.7.4.4
   atp c10h12n5o13p3 + ump c9h11n2o9p <=> adp c10h12n5o10p2 + udp c9h11n2o12p2  (cytosol)
   Genes: Cmpk1

33. cytidylate kinase (dCMP,UTP) (CYTK14)
   Uridine 5'-triphosphate + dcmp c9h12n3o7p <=> udp c9h11n2o12p2 + dcdp c9h12n3o10p2  (cytosol)
   Genes: Cmpk1

34. cytidylate kinase (dCMP,dGTP) (CYTK11)
   dgtp c10h12n5o13p3 + dcmp c9h12n3o7p <=> dgdp c10h12n5o10p2 + dcdp c9h12n3o10p2  (cytosol)
   Genes: Cmpk1

35. cytidylate kinase (dCMP,dCTP) (CYTK12)
   dctp c9h12n3o13p3 + dcmp c9h12n3o7p <=> 2 dcdp c9h12n3o10p2  (cytosol)
   Genes: Cmpk1

36. cytidylate kinase (dCMP,dATP) (CYTK13)
   datp c10h12n5o12p3 + dcmp c9h12n3o7p <=> dadp c10h12n5o9p2 + dcdp c9h12n3o10p2  (cytosol)
   Genes: Cmpk1

37. adenylate kinase (d form) (ADKd)
   datp c10h12n5o12p3 + damp c10h12n5o6p <=> 2 dadp c10h12n5o9p2  (cytosol)
   Genes: Cmpk1 or Ak5

38. deoxyadenylate kinase (DADK1)
   atp c10h12n5o13p3 + damp c10h12n5o6p <=> adp c10h12n5o10p2 + dadp c10h12n5o9p2  (cytosol)
   Genes: Cmpk1 or Ak1 or Ak5 or Ak7 or Ak8 or Ak9

39. deoxyadenylate kinase (GTP) (DADK3)
   gtp c10h12n5o14p3 + damp c10h12n5o6p <=> gdp c10h12n5o11p2 + dadp c10h12n5o9p2  (cytosol)
   Genes: Cmpk1

40. Nucleoside-diphosphate kinase (ATP:dADP) (NDPK8), EC 2.7.4.6
   atp c10h12n5o13p3 + dadp c10h12n5o9p2 <=> adp c10h12n5o10p2 + datp c10h12n5o12p3  (cytosol)
   Genes: LOC100765627 or Nme7 or Nme3 or Ak9

41. dATP diphosphatase (DATPDP)
   h2o + datp c10h12n5o12p3 => H+ + diphosphate + damp c10h12n5o6p  (cytosol)
   Genes: Dctpp1

42. 2-deoxynucleoside 5-phosphate N-hydrolase (DNPH2)
   2 h2o + damp c10h12n5o6p => adenine + d-ribitol 5-phosphate  (cytosol)
   Genes: Dnph1

43. purine-nucleoside phosphorylase (Adenosine) (PUNP1), EC 2.4.2.1
   phosphate + adenosine <=> adenine + alpha-d-ribose 1-phosphate  (cytosol)
   Genes: Pnp

44. purine-nucleoside phosphorylase (Xanthosine) (PUNP7), EC 2.4.2.-, 2.4.2.1
   phosphate + xanthosine <=> alpha-d-ribose 1-phosphate + xanthine  (cytosol)
   Genes: Pnp

45. 5'-nucleotidase (dAMP) (NTD6), EC 3.1.3.5, 3.1.3.89
   h2o + damp c10h12n5o6p => phosphate + deoxyadenosine  (cytosol)
   Genes: Nt5c2 or Nt5c or Nt5c1b or Nt5c1a or Nt5c3a or Nt5e

46. Deoxyadenosine deaminase (DADA), EC 3.5.4.4
   H+ + h2o + deoxyadenosine => ammonium + deoxyinosine  (cytosol)
   Genes: Ada

47. deoxyadenosine kinase (DADNK), EC 2.7.1.145, 2.7.1.74, 2.7.1.76
   atp c10h12n5o13p3 + deoxyadenosine => H+ + adp c10h12n5o10p2 + damp c10h12n5o6p  (cytosol)
   Genes: Adk

48. UMP kinase (dATP) (UMPK5)
   datp c10h12n5o12p3 + ump c9h11n2o9p <=> udp c9h11n2o12p2 + dadp c10h12n5o9p2  (cytosol)
   Genes: Cmpk1

49. nucleoside-diphosphate kinase (ATP:UDP) (NDPK2), EC 2.7.4.6
   atp c10h12n5o13p3 + udp c9h11n2o12p2 <=> adp c10h12n5o10p2 + Uridine 5'-triphosphate  (cytosol)
   Genes: LOC100765627 or Nme7 or Nme3 or Ak9

50. CTP synthase (NH4) (CTPS1), EC 6.3.4.2
   atp c10h12n5o13p3 + ammonium + Uridine 5'-triphosphate => 2 H+ + phosphate + adp c10h12n5o10p2 + ctp c9h12n3o14p3  (cytosol)
   Genes: Ctps1 or Ctps2

51. UMP kinase (CTP) (UMPK2)
   ctp c9h12n3o14p3 + ump c9h11n2o9p <=> udp c9h11n2o12p2 + cdp c9h12n3o11p2  (cytosol)
   Genes: Cmpk1

52. ribonucleoside-diphosphate reductase (CDP) (RNDR3), EC 1.17.4.1
   reduced thioredoxin + cdp c9h12n3o11p2 => h2o + oxidized thioredoxin + dcdp c9h12n3o10p2  (cytosol)
   Genes: Rrm1 and (Rrm2b or Rrm2)

53. cytidylate kinase (dCMP) (CYTK2), EC 2.7.4.13, 2.7.4.14, 2.7.4.25
   atp c10h12n5o13p3 + dcmp c9h12n3o7p <=> adp c10h12n5o10p2 + dcdp c9h12n3o10p2  (cytosol)
   Genes: Cmpk1 or Ak9 or Ak7 or Ak8

54. cytidylate kinase (dCMP)(GTP) (CYTK4)
   gtp c10h12n5o14p3 + dcmp c9h12n3o7p <=> gdp c10h12n5o11p2 + dcdp c9h12n3o10p2  (cytosol)
   Genes: Cmpk1 or Ak5 or Ak7 or Ak8

55. nucleoside-diphosphatase (dCDP) (NDP6), EC 3.6.1.12, 3.6.1.6
   h2o + dcdp c9h12n3o10p2 => H+ + phosphate + dcmp c9h12n3o7p  (cytosol)
   Genes: Dctpp1

56. 2-deoxynucleoside 5-phosphate N-hydrolase (DNPH3)
   2 h2o + dcmp c9h12n3o7p => d-ribitol 5-phosphate + cytosine  (cytosol)
   Genes: Dnph1

57. nucleoside-diphosphate kinase (ATP:dCDP) (NDPK7), EC 2.7.4.6
   atp c10h12n5o13p3 + dcdp c9h12n3o10p2 <=> adp c10h12n5o10p2 + dctp c9h12n3o13p3  (cytosol)
   Genes: LOC100765627 or Nme7 or Nme3 or Ak9

58. dCTP diphosphatase (DCTPDP)
   h2o + dctp c9h12n3o13p3 => H+ + diphosphate + dcmp c9h12n3o7p  (cytosol)
   Genes: Dctpp1

59. UMP kinase (dCTP) (UMPK6)
   ump c9h11n2o9p + dctp c9h12n3o13p3 <=> udp c9h11n2o12p2 + dcdp c9h12n3o10p2  (cytosol)
   Genes: Cmpk1

60. ribonucleoside-diphosphate reductase (UDP) (RNDR4), EC 1.17.4.1
   reduced thioredoxin + udp c9h11n2o12p2 => h2o + oxidized thioredoxin + dudp c9h11n2o11p2  (cytosol)
   Genes: Rrm1 and (Rrm2b or Rrm2)

61. thioredoxin reductase (NADPH) (TRDR), EC 1.6.4.5, 1.8.1.9
   H+ + NADPH + oxidized thioredoxin => NADP+ + reduced thioredoxin  (cytosol)
   Genes: Txnrd1 or Txnrd3

62. ribonucleoside-diphosphate reductase (ADP) (RNDR1), EC 1.17.4.1
   adp c10h12n5o10p2 + reduced thioredoxin => h2o + oxidized thioredoxin + dadp c10h12n5o9p2  (cytosol)
   Genes: Rrm1 and (Rrm2b or Rrm2)

63. ribonucleoside-diphosphate reductase (GDP) (RNDR2), EC 1.17.4.1
   reduced thioredoxin + gdp c10h12n5o11p2 => h2o + oxidized thioredoxin + dgdp c10h12n5o10p2  (cytosol)
   Genes: Rrm1 and (Rrm2b or Rrm2)

64. deoxyguanylate kinase (dGMP:ATP) (DGK1), EC 2.7.4.12, 2.7.4.13, 2.7.4.8
   atp c10h12n5o13p3 + dgmp c10h12n5o7p <=> adp c10h12n5o10p2 + dgdp c10h12n5o10p2  (cytosol)
   Genes: Guk1

65. Nucleoside-diphosphate kinase (ATP:dGDP) (NDPK5), EC 2.7.4.6
   atp c10h12n5o13p3 + dgdp c10h12n5o10p2 <=> adp c10h12n5o10p2 + dgtp c10h12n5o13p3  (cytosol)
   Genes: LOC100765627 or Nme7 or Nme3 or Ak9

66. UMP kinase (dGTP) (UMPK7)
   dgtp c10h12n5o13p3 + ump c9h11n2o9p <=> udp c9h11n2o12p2 + dgdp c10h12n5o10p2  (cytosol)
   Genes: Cmpk1

67. UMP kinase (UTP) (UMPK3)
   Uridine 5'-triphosphate + ump c9h11n2o9p <=> 2 udp c9h11n2o12p2  (cytosol)
   Genes: Cmpk1

68. UMP kinase (GTP) (UMPK4)
   gtp c10h12n5o14p3 + ump c9h11n2o9p <=> gdp c10h12n5o11p2 + udp c9h11n2o12p2  (cytosol)
   Genes: Cmpk1

69. guanylate kinase (GMP:ATP) (GK1), EC 2.7.4.8
   atp c10h12n5o13p3 + gmp c10h12n5o8p <=> adp c10h12n5o10p2 + gdp c10h12n5o11p2  (cytosol)
   Genes: Guk1

70. GMP reductase (GMPR), EC 1.7.1.7
   2 H+ + NADPH + gmp c10h12n5o8p => ammonium + NADP+ + imp c10h11n4o8p  (cytosol)
   Genes: Gmpr2 or Gmpr

71. adenylosuccinate synthase (ADSS), EC 6.3.4.4
   l-aspartate(1-) + gtp c10h12n5o14p3 + imp c10h11n4o8p => 2 H+ + phosphate + gdp c10h12n5o11p2 + n6-(1,2-dicarboxyethyl)-amp  (cytosol)
   Genes: Adss2 or Adss1

72. adenylosuccinate lyase (ADSL1)
   n6-(1,2-dicarboxyethyl)-amp => fumarate + amp c10h12n5o7p  (cytosol)
   Genes: Adsl

73. IMP dehydrogenase (IMPD), EC 1.1.1.205
   h2o + NAD+ + imp c10h11n4o8p => H+ + NADH + xanthosine 5'-phosphate  (cytosol)
   Genes: Impdh1 or Impdh2

74. GMP synthase (GMPS2), EC 6.3.5.2
   atp c10h12n5o13p3 + h2o + l-glutamine + xanthosine 5'-phosphate => amp c10h12n5o7p + 2 H+ + diphosphate + l-glutamate(1-) + gmp c10h12n5o8p  (cytosol)
   Genes: Gmps

75. 5'-nucleotidase (GMP) (NTD9), EC 3.1.3.5
   h2o + gmp c10h12n5o8p => phosphate + guanosine  (cytosol)
   Genes: Nt5c2 or Nt5c or Nt5c1b or Nt5c1a or Nt5c3a or Nt5e

76. 5'-nucleotidase (XMP) (NTD10), EC 3.1.3.5
   h2o + xanthosine 5'-phosphate => phosphate + xanthosine  (cytosol)
   Genes: Nt5c2 or Nt5c or Nt5c1b or Nt5c1a or Nt5c3a or Nt5e

77. cytidine kinase (GTP) (CYTDK2), EC 2.7.1.213, 2.7.1.48
   gtp c10h12n5o14p3 + cytidine => H+ + gdp c10h12n5o11p2 + cmp c9h12n3o8p  (cytosol)
   Genes: Uck1 or Uck2

78. cytidine kinase (ATP), mitochondrial (CYTDK2m), EC 2.7.1.213, 2.7.1.48
   atp c10h12n5o13p3 + cytidine => H+ + adp c10h12n5o10p2 + cmp c9h12n3o8p  (mitochondrion)

79. cytidylate kinase (CMP),mitochondrial (CYTK1m), EC 2.7.4.14, 2.7.4.25
   atp c10h12n5o13p3 + cmp c9h12n3o8p <=> adp c10h12n5o10p2 + cdp c9h12n3o11p2  (mitochondrion)
   Genes: Cmpk2

80. nucleoside-diphosphate kinase (ATP:CDP), mitochondrial (NDPK3m), EC 2.7.4.6
   atp c10h12n5o13p3 + cdp c9h12n3o11p2 <=> adp c10h12n5o10p2 + ctp c9h12n3o14p3  (mitochondrion)
   Genes: Nme6 or Nme4 or Nme3

81. cytidylate kinase (CMP),nuclear (CYTK1n), EC 2.7.4.14, 2.7.4.25
   atp c10h12n5o13p3 + cmp c9h12n3o8p <=> adp c10h12n5o10p2 + cdp c9h12n3o11p2  (nucleus)
   Genes: Cmpk1 or Ak9 or Ak7 or Ak8

82. cytidylate kinase (CMP,dGTP),nuclear (CYTK10n)
   dgtp c10h12n5o13p3 + cmp c9h12n3o8p <=> cdp c9h12n3o11p2 + dgdp c10h12n5o10p2  (nucleus)
   Genes: Cmpk1

83. cytidylate kinase (CMP),nuclear (CYTK3n)
   gtp c10h12n5o14p3 + cmp c9h12n3o8p <=> cdp c9h12n3o11p2 + gdp c10h12n5o11p2  (nucleus)
   Genes: Cmpk1 or Ak9 or Ak5 or Ak8

84. cytidylate kinase (dCMP,CTP),nuclear (CYTK5n)
   ctp c9h12n3o14p3 + dcmp c9h12n3o7p <=> cdp c9h12n3o11p2 + dcdp c9h12n3o10p2  (nucleus)
   Genes: Cmpk1

85. cytidylate kinase (CMP,CTP),nuclear (CYTK6n)
   ctp c9h12n3o14p3 + cmp c9h12n3o8p <=> 2 cdp c9h12n3o11p2  (nucleus)
   Genes: Cmpk1

86. cytidylate kinase (CMP,UTP),nuclear (CYTK7n)
   Uridine 5'-triphosphate + cmp c9h12n3o8p <=> cdp c9h12n3o11p2 + udp c9h11n2o12p2  (nucleus)
   Genes: Cmpk1

87. cytidylate kinase (CMP,dATP),nuclear (CYTK8n)
   datp c10h12n5o12p3 + cmp c9h12n3o8p <=> cdp c9h12n3o11p2 + dadp c10h12n5o9p2  (nucleus)
   Genes: Cmpk1

88. cytidylate kinase (CMP,dCTP),nuclear (CYTK9n)
   dctp c9h12n3o13p3 + cmp c9h12n3o8p <=> cdp c9h12n3o11p2 + dcdp c9h12n3o10p2  (nucleus)
   Genes: Cmpk1

89. nucleoside-diphosphate kinase (ATP:CDP),nuclear (NDPK3n), EC 2.7.4.6
   atp c10h12n5o13p3 + cdp c9h12n3o11p2 <=> adp c10h12n5o10p2 + ctp c9h12n3o14p3  (nucleus)
   Genes: LOC100765914 or Ak9

90. UMP kinase (CTP),nuclear (UMPK2n)
   ctp c9h12n3o14p3 + ump c9h11n2o9p <=> cdp c9h12n3o11p2 + udp c9h11n2o12p2  (nucleus)
   Genes: Cmpk1

91. cytidylate kinase (dCMP,CTP),nuclear (CYTK14n)
   Uridine 5'-triphosphate + dcmp c9h12n3o7p <=> dcdp c9h12n3o10p2 + udp c9h11n2o12p2  (nucleus)
   Genes: Cmpk1

92. cytidylate kinase (dCMP,dGTP),nuclear (CYTK11n)
   dgtp c10h12n5o13p3 + dcmp c9h12n3o7p <=> dgdp c10h12n5o10p2 + dcdp c9h12n3o10p2  (nucleus)
   Genes: Cmpk1

93. cytidylate kinase (dCMP,dCTP),nuclear (CYTK12n)
   dctp c9h12n3o13p3 + dcmp c9h12n3o7p <=> 2 dcdp c9h12n3o10p2  (nucleus)
   Genes: Cmpk1

94. cytidylate kinase (dCMP,dATP),nuclear (CYTK13n)
   datp c10h12n5o12p3 + dcmp c9h12n3o7p <=> dcdp c9h12n3o10p2 + dadp c10h12n5o9p2  (nucleus)
   Genes: Cmpk1

95. nucleoside-diphosphate kinase (ATP:dADP), nuclear (NDPK8n), EC 2.7.4.6
   atp c10h12n5o13p3 + dadp c10h12n5o9p2 <=> datp c10h12n5o12p3 + adp c10h12n5o10p2  (nucleus)
   Genes: LOC100765914 or Ak9

96. UMP kinase (dATP),nuclear (UMPK5n)
   datp c10h12n5o12p3 + ump c9h11n2o9p <=> dadp c10h12n5o9p2 + udp c9h11n2o12p2  (nucleus)
   Genes: Cmpk1

97. nucleoside-diphosphate kinase (ATP:UDP), nuclear (NDPK2n), EC 2.7.4.6
   atp c10h12n5o13p3 + udp c9h11n2o12p2 <=> adp c10h12n5o10p2 + Uridine 5'-triphosphate  (nucleus)
   Genes: LOC100765914 or Ak9

98. UMP kinase (UTP),nuclear (UMPK3n)
   ump c9h11n2o9p + Uridine 5'-triphosphate <=> 2 udp c9h11n2o12p2  (nucleus)
   Genes: Cmpk1

99. UMP kinase (GTP),nuclear (UMPK4n)
   gtp c10h12n5o14p3 + ump c9h11n2o9p <=> udp c9h11n2o12p2 + gdp c10h12n5o11p2  (nucleus)
   Genes: Cmpk1

100. UMP kinase (dCTP),nuclear (UMPK6n)
   dctp c9h12n3o13p3 + ump c9h11n2o9p <=> dcdp c9h12n3o10p2 + udp c9h11n2o12p2  (nucleus)
   Genes: Cmpk1

101. cytidylate kinase (dCMP),nuclear (CYTK2n), EC 2.7.4.13, 2.7.4.14, 2.7.4.25
   atp c10h12n5o13p3 + dcmp c9h12n3o7p <=> adp c10h12n5o10p2 + dcdp c9h12n3o10p2  (nucleus)
   Genes: Cmpk1 or Ak9 or Ak7 or Ak8

102. cytidylate kinase (dCMP,GTP),nuclear (CYTK4n)
   gtp c10h12n5o14p3 + dcmp c9h12n3o7p <=> dcdp c9h12n3o10p2 + gdp c10h12n5o11p2  (nucleus)
   Genes: Cmpk1 or Ak5 or Ak8

103. nucleoside-diphosphate kinase (ATP:dCDP), nuclear (NDPK7n), EC 2.7.4.6
   atp c10h12n5o13p3 + dcdp c9h12n3o10p2 <=> dctp c9h12n3o13p3 + adp c10h12n5o10p2  (nucleus)
   Genes: LOC100765914 or Ak9

104. dCTP diphosphatase, nuclear (DCTPDPn), EC 3.6.1.12, 3.6.1.65, 3.6.1.9
   dctp c9h12n3o13p3 + h2o => H+ + diphosphate + dcmp c9h12n3o7p  (nucleus)
   Genes: Dctpp1

105. UMP kinase (dGTP),nuclear (UMPK7n)
   dgtp c10h12n5o13p3 + ump c9h11n2o9p <=> dgdp c10h12n5o10p2 + udp c9h11n2o12p2  (nucleus)
   Genes: Cmpk1

106. nucleoside-diphosphate kinase (ATP:dGDP), nuclear (NDPK5n), EC 2.7.4.6
   atp c10h12n5o13p3 + dgdp c10h12n5o10p2 <=> dgtp c10h12n5o13p3 + adp c10h12n5o10p2  (nucleus)
   Genes: LOC100765914 or Ak9

107. UMP kinase, nuclear (UMPKn), EC 2.7.4.14, 2.7.4.22, 2.7.4.4
   atp c10h12n5o13p3 + ump c9h11n2o9p <=> adp c10h12n5o10p2 + udp c9h11n2o12p2  (nucleus)
   Genes: Cmpk1

108. Deoxyadenosine deaminase, extracellular (DADAe), EC 3.5.4.4
   H+ + h2o + deoxyadenosine => ammonium + deoxyinosine  (extracellular space)
   Genes: Ada

109. deoxycytidine kinase, mitochondrial (DCK1mi)
   atp c10h12n5o13p3 + deoxycytidine => H+ + adp c10h12n5o10p2 + dcmp c9h12n3o7p  (mitochondrion)
   Genes: Tk2

110. cytidylate kinase (dCMP),mitochondrial (CYTK2m), EC 2.7.4.13, 2.7.4.14, 2.7.4.25
   atp c10h12n5o13p3 + dcmp c9h12n3o7p <=> adp c10h12n5o10p2 + dcdp c9h12n3o10p2  (mitochondrion)
   Genes: Cmpk2

111. nucleoside-diphosphate kinase (ATP:dCDP), mitochondrial (NDPK7m), EC 2.7.4.6
   atp c10h12n5o13p3 + dcdp c9h12n3o10p2 <=> adp c10h12n5o10p2 + dctp c9h12n3o13p3  (mitochondrion)
   Genes: Nme6 or Nme4 or Nme3

112. dCTP diphosphatase, mitochondrial (DCTPDPm), EC 3.6.1.12, 3.6.1.65, 3.6.1.9
   h2o + dctp c9h12n3o13p3 => H+ + diphosphate + dcmp c9h12n3o7p  (mitochondrion)
   Genes: Dctpp1

113. deoxyguanosine kinase (DGNSKm), EC 2.7.1.113, 2.7.1.145, 2.7.1.74
   atp c10h12n5o13p3 + deoxyguanosine => H+ + adp c10h12n5o10p2 + dgmp c10h12n5o7p  (mitochondrion)
   Genes: Dguok

114. deoxyguanylate kinase (dGMP:dATP) (mitochondrial) (DGK2m)
   datp c10h12n5o12p3 + dgmp c10h12n5o7p <=> dadp c10h12n5o9p2 + dgdp c10h12n5o10p2  (mitochondrion)

115. nucleoside-diphosphate kinase (ATP:dADP), mitochondrial (NDPK8m), EC 2.7.4.6
   atp c10h12n5o13p3 + dadp c10h12n5o9p2 <=> adp c10h12n5o10p2 + datp c10h12n5o12p3  (mitochondrion)
   Genes: Nme6 or Nme4 or Nme3

116. nucleoside-diphosphate kinase (ATP:dGDP), mitochondrial (NDPK5m), EC 2.7.4.6
   atp c10h12n5o13p3 + dgdp c10h12n5o10p2 <=> adp c10h12n5o10p2 + dgtp c10h12n5o13p3  (mitochondrion)
   Genes: Nme6 or Nme4 or Nme3

117. deoxyuridine kinase (ATP:Deoxyuridine) (DURIK1), EC 2.7.1.145, 2.7.1.21
   atp c10h12n5o13p3 + deoxyuridine => H+ + adp c10h12n5o10p2 + dump c9h11n2o8p  (cytosol)
   Genes: Tk1 or Tk2

118. guanosine kinase (mitochondrial) (GSNKm), EC 2.7.1.73
   atp c10h12n5o13p3 + guanosine => H+ + adp c10h12n5o10p2 + gmp(3-)  (mitochondrion)

119. guanylate kinase (GMP:ATP), mitochondrial (GK1m), EC 2.7.4.8
   atp c10h12n5o13p3 + gmp(3-) <=> adp c10h12n5o10p2 + gdp c10h12n5o11p2  (mitochondrion)
   Genes: Guk1

120. guanylate cyclase (GUACYC), EC 4.6.1.1, 4.6.1.2
   gtp c10h12n5o14p3 => diphosphate + 3',5'-cyclic gmp  (cytosol)
   Genes: LOC100750501 or Npr1 or Gucy2d or LOC100755503 or Gucy2c or Npr2 or Npr3 or ((Gucy1a2 or Gucy1a1) and (Gucy1b1 or LOC100752832))

121. Nucleoside-Triphosphate Diphosphatase (HMR_3966)
   h2o + atp c10h12n5o13p3 => H+ + amp c10h12n5o7p + diphosphate  (mitochondrion)
   Genes: Itpa

122. Exodeoxyribonuclease Iii (HMR_7163)
   h2o + DNA => 0.2 dgmp c10h12n5o7p + 0.3 dtmp c10h13n2o8p + 0.3 damp c10h12n5o6p + 0.2 dcmp c9h12n3o7p  (cytosol)
   Genes: Rad1 or Rad9a or Trex2 or Trex1

123. 2-deoxynucleoside 5-phosphate N-hydrolase (DNPH1)
   2 h2o + dgmp c10h12n5o7p => d-ribitol 5-phosphate + guanine  (cytosol)
   Genes: Dnph1

124. 5'-nucleotidase (dGMP) (NTD8), EC 3.1.3.5, 3.1.3.89
   h2o + dgmp c10h12n5o7p => phosphate + deoxyguanosine  (cytosol)
   Genes: Nt5c2 or Nt5c or Nt5c1b or Nt5c1a or Nt5c3a or Nt5e

125. deoxyguanosine kinase (r0456)
   atp c10h12n5o13p3 + deoxyguanosine => H+ + adp c10h12n5o10p2 + dgmp c10h12n5o7p  (cytosol)
   Genes: Dguok

126. Inosine diphosphate phosphatase - EC 3.6.1.64 (InoDiPh)
   h2o + didp; 2'-deoxyinosine-5'-diphosphate(3-) <=> H+ + phosphate + dimp c10h12n4o7p  (cytosol)
   Genes: Nudt16 or LOC100769259

127. insosine kinase, mitochondrial (INSKm), EC 2.7.1.73
   atp c10h12n5o13p3 + inosine => H+ + adp c10h12n5o10p2 + IMP  (mitochondrion)

128. nucleoside-diphosphatase (IDP), extracellular (NDP10ex), EC 3.6.1.5, 3.6.1.6, 3.6.1.64
   h2o + idp c10h11n4o11p2 => H+ + phosphate + imp c10h11n4o8p  (extracellular space)
   Genes: Cant1 or Entpd1 or Entpd8 or Entpd3

129. nucleoside-diphosphatase (GDP), extracellular (NDP3ex), EC 3.6.1.42, 3.6.1.5, 3.6.1.6
   h2o + gdp c10h12n5o11p2 => H+ + phosphate + gmp c10h12n5o8p  (extracellular space)
   Genes: Cant1 or Entpd1 or Entpd8 or Entpd3

130. 5'-nucleotidase (GMP), extracellular (NTD9e), EC 3.1.3.5
   h2o + gmp c10h12n5o8p => phosphate + guanosine  (extracellular space)
   Genes: Nt5e or Nt5c

131. nucleoside-diphosphatase (GDP), Golgi apparatus (NDP3g), EC 3.6.1.42, 3.6.1.5, 3.6.1.6
   gdp c10h12n5o11p2 + h2o => H+ + gmp c10h12n5o8p + phosphate  (Golgi apparatus)
   Genes: Entpd4

132. nucleoside-diphosphatase (UDP), endoplasmic reticulum (NDP7er), EC 3.1.3.2, 3.6.1.5, 3.6.1.6
   h2o + udp c9h11n2o12p2 => H+ + phosphate + ump c9h11n2o9p  (endoplasmic reticulum)
   Genes: Entpd4 or Cant1 or Entpd5

133. nucleoside-diphosphatase (UDP), Golgi apparatus (NDP7g), EC 3.1.3.2, 3.6.1.5, 3.6.1.6
   udp c9h11n2o12p2 + h2o => H+ + phosphate + ump c9h11n2o9p  (Golgi apparatus)
   Genes: Entpd4

134. nucleoside-diphosphatase (UTP), extracellular (NDP8ex), EC 3.1.3.2, 3.6.1.15, 3.6.1.39
   h2o + Uridine 5'-triphosphate => H+ + phosphate + udp c9h11n2o12p2  (extracellular space)
   Genes: Cant1 or Entpd1 or Entpd8 or Entpd3

135. nucleoside-diphosphatase (UDP), extracellular (NDP7ex), EC 3.1.3.2, 3.6.1.5, 3.6.1.6
   h2o + udp c9h11n2o12p2 => H+ + phosphate + ump c9h11n2o9p  (extracellular space)
   Genes: Cant1 or Entpd1 or Entpd8 or Entpd3

136. nucleoside-diphosphate kinase (ATP:GDP) (NDPK1), EC 2.7.4.6
   atp c10h12n5o13p3 + gdp c10h12n5o11p2 <=> adp c10h12n5o10p2 + gtp c10h12n5o14p3  (cytosol)
   Genes: LOC100765627 or Nme7 or Nme3 or Ak9

137. nucleoside-diphosphate kinase (ATP:dIDP) (NDPK10), EC 2.7.4.6
   atp c10h12n5o13p3 + didp; 2'-deoxyinosine-5'-diphosphate(3-) <=> adp c10h12n5o10p2 + ditp(4-)  (cytosol)
   Genes: LOC100765627 or Nme7 or Nme3 or Ak9

138. Nucleoside triphosphate pyrophosphorylase (ditp) (NTPP10), EC 3.6.1.-, 3.6.1.66
   h2o + ditp(4-) => H+ + diphosphate + dimp c10h12n4o7p  (cytosol)
   Genes: Itpa

139. nucleoside-diphosphate kinase (ATP:dIDP), mitochondrial (NDPK10m), EC 2.7.4.6
   atp c10h12n5o13p3 + didp; 2'-deoxyinosine-5'-diphosphate(3-) <=> adp c10h12n5o10p2 + ditp(4-)  (mitochondrion)
   Genes: Nme6 or Nme4 or Nme3

140. nucleoside-diphosphate kinase (ATP:dIDP), nuclear (NDPK10n), EC 2.7.4.6
   atp c10h12n5o13p3 + didp; 2'-deoxyinosine-5'-diphosphate(3-) <=> adp c10h12n5o10p2 + ditp(4-)  (nucleus)
   Genes: LOC100765914 or Ak9

141. nucleoside-diphosphate kinase (ATP:GDP), mitochondrial (NDPK1m), EC 2.7.4.6
   atp c10h12n5o13p3 + gdp c10h12n5o11p2 <=> adp c10h12n5o10p2 + gtp c10h12n5o14p3  (mitochondrion)
   Genes: Nme6 or Nme4 or Nme3

142. nucleoside-diphosphate kinase (ATP:GDP), nuclear (NDPK1n), EC 2.7.4.6
   atp c10h12n5o13p3 + gdp c10h12n5o11p2 <=> adp c10h12n5o10p2 + gtp c10h12n5o14p3  (nucleus)
   Genes: LOC100765914 or Ak9

143. nucleoside-diphosphate kinase (ATP:UDP), mitochondrial (NDPK2m), EC 2.7.4.6
   atp c10h12n5o13p3 + UDP <=> adp c10h12n5o10p2 + Uridine 5'-triphosphate  (mitochondrion)
   Genes: Nme6 or Nme4 or Nme3

144. nucleoside-diphosphate kinase (ATP:dTDP), mitochondrial (NDPK4m), EC 2.7.4.6
   atp c10h12n5o13p3 + dtdp c10h13n2o11p2 <=> adp c10h12n5o10p2 + dttp c10h13n2o14p3  (mitochondrion)
   Genes: Nme6 or Nme4 or Nme3

145. dTTP diphosphatase, mitochondrial (DTTPDPm), EC 3.6.1.19, 3.6.1.9
   h2o + dttp c10h13n2o14p3 => H+ + diphosphate + dtmp c10h13n2o8p  (mitochondrion)
   Genes: Dctpp1

146. nucleoside-diphosphate kinase (ATP:dTDP), nuclear (NDPK4n), EC 2.7.4.6
   atp c10h12n5o13p3 + dtdp c10h13n2o11p2 <=> dttp c10h13n2o14p3 + adp c10h12n5o10p2  (nucleus)
   Genes: LOC100765914 or Ak9

147. dTTP diphosphatase, nuclear (DTTPDPn), EC 3.6.1.19, 3.6.1.9
   dttp c10h13n2o14p3 + h2o => H+ + diphosphate + DTMP  (nucleus)
   Genes: Dctpp1

148. nucleoside-diphosphate kinase (ATP:dUDP), nuclear (NDPK6n), EC 2.7.4.6
   atp c10h12n5o13p3 + dudp c9h11n2o11p2 <=> adp c10h12n5o10p2 + dutp c9h11n2o14p3  (nucleus)
   Genes: LOC100765914 or Ak9

149. dUTP diphosphatase, nuclear (DUTPDPn), EC 3.6.1.-, 3.6.1.23, 3.6.1.9
   h2o + dutp c9h11n2o14p3 => H+ + diphosphate + dump c9h11n2o8p  (nucleus)
   Genes: Dut

150. nucleoside-diphosphate kinase (ATP:IDP), mitochondrial (NDPK9m), EC 2.7.4.6
   atp c10h12n5o13p3 + idp(3-) <=> adp c10h12n5o10p2 + itp(3-)  (mitochondrion)
   Genes: Nme6 or Nme4 or Nme3

151. nucleoside-diphosphate kinase (ATP:IDP), nuclear (NDPK9n), EC 2.7.4.6
   atp c10h12n5o13p3 + idp c10h11n4o11p2 <=> adp c10h12n5o10p2 + itp c10h11n4o14p3  (nucleus)
   Genes: LOC100765914 or Ak9

152. 5'-nucleotidase (UMP), mitochondrial (NTD2m), EC 3.1.3.5
   h2o + ump(2-) => phosphate + uridine  (mitochondrion)
   Genes: Nt5m

153. 5'-nucleotidase (CMP), extracellular (NTD4e), EC 3.1.3.5, 3.1.3.91
   h2o + cmp c9h12n3o8p => cytidine + phosphate  (extracellular space)
   Genes: Nt5e or Nt5c

154. 5'-nucleotidase (AMP) (NTD7), EC 3.1.3.5
   amp c10h12n5o7p + h2o => phosphate + adenosine  (cytosol)
   Genes: Nt5c2 or Nt5c1b or Nt5c or Nt5c1a or Nt5c3a

155. adenosine kinase (ADNK1), EC 2.7.1.20, 2.7.1.74
   atp c10h12n5o13p3 + adenosine => amp c10h12n5o7p + H+ + adp c10h12n5o10p2  (cytosol)
   Genes: Adk

156. 5'-nucleotidase (AMP), extracellular (NTD7e), EC 3.1.3.5
   h2o + amp c10h12n5o7p => adenosine + phosphate  (extracellular space)
   Genes: Nt5e or Nt5c

157. nucleoside-triphosphatase (GTP) (NTP3e), EC 3.6.1.15, 3.6.1.5, 3.6.5.1
   h2o + gtp c10h12n5o14p3 => H+ + phosphate + gdp c10h12n5o11p2  (extracellular space)
   Genes: Cant1 or Entpd1 or Entpd8 or Entpd3 or Ntpcr

158. hypoxanthine dehydrogenase (r0394)
   h2o + NAD+ + hypoxanthine => H+ + NADH + xanthine  (cytosol)
   Genes: Xdh

159. sulfate adenylyltransferase (SADT), EC 2.7.7.4
   atp c10h12n5o13p3 + H+ + sulfate => diphosphate + adenosine 5'-phosphosulfate  (cytosol)
   Genes: Papss2 or LOC100762413

160. adenylyl-sulfate kinase (ADSK), EC 2.7.1.25
   atp c10h12n5o13p3 + adenosine 5'-phosphosulfate => H+ + adp c10h12n5o10p2 + 3'-phosphoadenosine 5'-phosphosulfate; (2r,3s,4r,5r)-5-(6-amino-9h-purin-9-yl)-4-hydroxy-2-({[(sulfonatooxy)phosphinato]oxy}methyl)oxolan-3-yl phosphate  (cytosol)
   Genes: Papss2 or LOC100762413

161. 3',5'-bisphosphate nucleotidase (paps) (BPNT2), EC 3.1.3.7
   h2o + 3'-phosphoadenosine 5'-phosphosulfate; (2r,3s,4r,5r)-5-(6-amino-9h-purin-9-yl)-4-hydroxy-2-({[(sulfonatooxy)phosphinato]oxy}methyl)oxolan-3-yl phosphate => phosphate + adenosine 5'-phosphosulfate  (cytosol)
   Genes: Bpnt1

162. sulfate adenylyltransferase, nuclear (SADTn), EC 2.7.7.4
   H+ + atp c10h12n5o13p3 + sulfate => diphosphate + 5'-adenylyl sulfate(2-)  (nucleus)
   Genes: LOC100762413 or Papss2

163. adenylyl-sulfate kinase, nuclear (ADSKn), EC 2.7.1.25
   atp c10h12n5o13p3 + 5'-adenylyl sulfate(2-) => H+ + adp c10h12n5o10p2 + 3'-phosphoadenosine 5'-phosphosulfate; (2r,3s,4r,5r)-5-(6-amino-9h-purin-9-yl)-4-hydroxy-2-({[(sulfonatooxy)phosphinato]oxy}methyl)oxolan-3-yl phosphate  (nucleus)
   Genes: LOC100762413 or Papss2

164. thymidine kinase (ATP:thymidine) (TMDK1), EC 2.7.1.145, 2.7.1.21
   atp c10h12n5o13p3 + thymidine c10h14n2o5 => H+ + adp c10h12n5o10p2 + dtmp c10h13n2o8p  (cytosol)
   Genes: Tk2 or Tk1

165. thymidine kinase (ATP:thymidine) (TMDK1m), EC 2.7.1.145, 2.7.1.21
   atp c10h12n5o13p3 + thymidine c10h14n2o5 => H+ + adp c10h12n5o10p2 + dtmp c10h13n2o8p  (mitochondrion)
   Genes: Tk2

166. UDP-D-glucuronate decarboxylase, Golgi apparatus (UDPGLDCg), EC 4.1.1.35
   H+ + udp-d-glucuronate => udp-d-xylose + co2  (Golgi apparatus)
   Genes: Uxs1

167. UMP Kinase, mitochondrial (UMPKm), EC 2.7.4.14, 2.7.4.22, 2.7.4.4
   atp c10h12n5o13p3 + ump(2-) <=> adp c10h12n5o10p2 + UDP  (mitochondrion)
   Genes: Cmpk2

168. deoxyuridine kinase (ATP:Deoxyuridine), mitochondrial (DURIK1m), EC 2.7.1.145, 2.7.1.21
   atp c10h12n5o13p3 + deoxyuridine => H+ + adp c10h12n5o10p2 + dump c9h11n2o8p  (mitochondrion)
   Genes: Tk2

169. 5'-nucleotidase (dUMP),mitochondrial (NTD1m), EC 3.1.3.5, 3.1.3.89
   h2o + dump c9h11n2o8p => phosphate + deoxyuridine  (mitochondrion)
   Genes: Nt5m

170. uridylate kinase (dUMP), mitochondrial (URIDK2m), EC 2.7.4.13, 2.7.4.4, 2.7.4.9
   atp c10h12n5o13p3 + dump c9h11n2o8p <=> adp c10h12n5o10p2 + dudp c9h11n2o11p2  (mitochondrion)
   Genes: Cmpk2 or Dtymk

171. nucleoside-diphosphate kinase (ATP:dUDP), mitochondrial (NDPK6m), EC 2.7.4.6
   atp c10h12n5o13p3 + dudp c9h11n2o11p2 <=> adp c10h12n5o10p2 + dutp c9h11n2o14p3  (mitochondrion)
   Genes: Nme6 or Nme4 or Nme3

172. dUTP diphosphatase (DUTPDPm), EC 3.6.1.-, 3.6.1.23, 3.6.1.9
   h2o + dutp c9h11n2o14p3 => H+ + diphosphate + dump c9h11n2o8p  (mitochondrion)
   Genes: Dut or Itpa

173. nucleoside-diphosphate kinase (ATP:IDP) (NDPK9), EC 2.7.4.6
   atp c10h12n5o13p3 + idp c10h11n4o11p2 <=> adp c10h12n5o10p2 + itp c10h11n4o14p3  (cytosol)
   Genes: LOC100765627 or Nme7 or Nme3 or Ak9

174. uridine kinase (ITP:Uridine) (URIK3), EC 2.7.1.48
   itp c10h11n4o14p3 + uridine => H+ + idp c10h11n4o11p2 + ump c9h11n2o9p  (cytosol)
   Genes: Uck1 or Uck2